One subsystem of Path2Models BMID000000141241, a genome-scale metabolic model of Deinococcus radiodurans (strain ATCC 13939 / DSM 20539 / JCM 16871 / LMG 4051 / NBRC 15346 / NCIMB 9279 / R1 / VKM B-1422): 26 reactions and 38 genes.
The model assigns no subsystems; reactions are grouped by the KEGG pathway of their KEGG reaction, so a group may be only a fragment of its pathway. Arrows are two-way because the pipeline did not curate directions.

1. UDP-glucose 4-epimerase, EC 5.1.3.2
   UDP-D-glucose(2-) <-> UDP-alpha-D-galactose  (intracellular)
   Genes: DR_0711 or DR_2202 or MetaCyc_GH46_732_MONOMER or MetaCyc_GH46_2248_MONOMER

2. UDP-glucose:alpha-D-galactose-1-phosphate uridylyltransferase, EC 2.7.7.12
   alpha-D-galactose 1-phosphate(2-) + UDP-D-glucose(2-) <-> alpha-D-glucose 1-phosphate(2-) + UDP-alpha-D-galactose  (intracellular)

3. alpha-D-Glucose 1-phosphate 1,6-phosphomutase, EC 5.4.2.10, 5.4.2.2, 5.4.2.5, 5.4.2.6, 5.4.2.8
   alpha-D-glucose 6-phosphate(2-) <-> alpha-D-glucose 1-phosphate(2-)  (intracellular)
   Genes: DR_0303 or MetaCyc_GH46_313_MONOMER

4. ATP:alpha-D-glucose-1-phosphate adenylyltransferase, EC 2.7.7.27
   H(+) + ATP + alpha-D-glucose 1-phosphate(2-) <-> diphosphate(3-) + ADP-D-glucose  (intracellular)
   Genes: DR_1689 or DR_1824 or MetaCyc_GH46_1720_MONOMER or MetaCyc_GH46_1856_MONOMER

5. GTP:alpha-D-mannose-1-phosphate guanylyltransferase, EC 2.7.7.13
   H(+) + GTP + alpha-D-mannose 1-phosphate(2-) <-> diphosphate(3-) + GDP-alpha-D-mannose  (intracellular)
   Genes: DR_0710 or DR_A0032 or MetaCyc_GH46_2723_MONOMER

6. GDP:D-mannose-1-phosphate guanylyltransferase, EC 2.7.7.22
   H(+) + GDP-alpha-D-mannose + phosphate <-> H(+) + GDP(2-) + alpha-D-mannose 1-phosphate(2-)  (intracellular)
   Genes: DR_0710 or DR_A0032 or MetaCyc_GH46_2723_MONOMER

7. D-mannose 6-phosphate 1,6-phosphomutase, EC 5.4.2.8
   alpha-D-mannose 1-phosphate(2-) <-> D-mannopyranose 6-phosphate(2-)  (intracellular)

8. D-mannose-6-phosphate aldose-ketose-isomerase, EC 5.3.1.8
   beta-D-fructofuranose 6-phosphate(2-) <-> D-mannopyranose 6-phosphate(2-)  (intracellular)
   Genes: DR_A0048 or MetaCyc_GH46_2739_MONOMER

9. UTP:N-acetyl-alpha-D-glucosamine-1-phosphate uridylyltransferase, EC 2.7.7.23
   H(+) + diphosphate(3-) + UDP-N-acetyl-alpha-D-glucosamine(2-) <-> H(+) + UTP (3-) + N-acetyl-alpha-D-glucosamine 1-phosphate(2-)  (intracellular)
   Genes: DR_0808 or MetaCyc_GH46_830_MONOMER

10. Acetyl-CoA:D-glucosamine-1-phosphate N-acetyltransferase, EC 2.3.1.157
   H(+) + CoA + N-acetyl-alpha-D-glucosamine 1-phosphate(2-) <-> acetyl-CoA(4-) + alpha-D-glucosamine 1-phosphate(1-)  (intracellular)
   Genes: DR_0808 or MetaCyc_GH46_830_MONOMER

11. acetyl-CoA:D-glucosamine-6-phosphate N-acetyltransferase, EC 2.3.1.4
   H(+) + CoA + N-acetyl-D-glucosamine 6-phosphate <-> acetyl-CoA(4-) + 2-ammonio-2-deoxy-D-glucopyranose 6-phosphate(1-)  (intracellular)
   Genes: DR_A0066

12. L-glutamine:D-fructose-6-phosphate isomerase (deaminating), EC 2.6.1.16
   L-glutamine zwitterion + beta-D-fructofuranose 6-phosphate(2-) <-> 2-ammonio-2-deoxy-D-glucopyranose 6-phosphate(1-) + L-glutamate  (intracellular)
   Genes: DR_0302 or DR_0016 or MetaCyc_GH46_312_MONOMER

13. N-Acetyl-D-glucosamine-6-phosphate amidohydrolase, EC 3.5.1.25
   H2O + N-acetyl-D-glucosamine 6-phosphate <-> acetate + 2-ammonio-2-deoxy-D-glucopyranose 6-phosphate(1-)  (intracellular)
   Genes: DR_A0066 or MetaCyc_GH46_2757_MONOMER

14. D-Glucosamine 1-phosphate 1,6-phosphomutase, EC 5.4.2.10, 5.4.2.2
   alpha-D-glucosamine 1-phosphate(1-) <-> 2-ammonio-2-deoxy-D-glucopyranose 6-phosphate(1-)  (intracellular)
   Genes: DR_2071 or MetaCyc_GH46_2113_MONOMER

15. D-glucosamine-6-phosphate aminohydrolase (ketol isomerizing), EC 3.5.99.6
   H2O + 2-ammonio-2-deoxy-D-glucopyranose 6-phosphate(1-) <-> NH4(+) + beta-D-fructofuranose 6-phosphate(2-)  (intracellular)
   Genes: DR_0016 or DR_0302

16. alpha-D-Glucose 6-phosphate ketol-isomerase, EC 5.3.1.9
   beta-D-fructofuranose 6-phosphate(2-) <-> alpha-D-glucose 6-phosphate(2-)  (intracellular)
   Genes: DR_1742 or MetaCyc_GH46_1773_MONOMER

17. ATP:alpha-D-glucose 6-phosphotransferase, EC 2.7.1.1, 2.7.1.2
   H(+) + alpha-D-glucose 6-phosphate(2-) + ADP <-> ATP + alpha-D-glucose  (intracellular)
   Genes: DR_2296 or DR_0823

18. Polyphosphate:D-glucose 6-phosphotransferase, EC 2.7.1.63
   an oligophosphate + alpha-D-glucose <-> an oligophosphate + alpha-D-glucose 6-phosphate(2-)  (intracellular)
   Genes: DR_0823 or DR_2296

19. ATP:D-fructose 6-phosphotransferase, EC 2.7.1.1, 2.7.1.4
   H(+) + ADP + beta-D-fructofuranose 6-phosphate(2-) <-> beta-D-fructofuranose + ATP  (intracellular)
   Genes: DR_0728

20. UDP-N-acetyl-D-glucosamine 2-epimerase, EC 3.2.1.-, 3.2.1.183, 5.1.3.14
   H2O + UDP-N-acetyl-alpha-D-glucosamine(2-) <-> H(+) + UDP + N-acetyl-alpha-D-mannosamine  (intracellular)
   Genes: DR_1561 or MetaCyc_GH46_1591_MONOMER

21. UDP-N-acetyl-D-glucosamine 2-epimerase, EC 5.1.3.14
   UDP-N-acetyl-alpha-D-glucosamine(2-) <-> UDP-N-acetyl-alpha-D-mannosamine  (intracellular)
   Genes: DR_1561 or MetaCyc_GH46_1591_MONOMER

22. Phosphoenolpyruvate:UDP-N-acetyl-D-glucosamine 1-carboxyvinyl-transferase, EC 2.5.1.7
   UDP-N-acetyl-alpha-D-glucosamine(2-) + phosphoenolpyruvate <-> UDP-N-acetyl-3-O-(1-carboxylatovinyl)-alpha-D-glucosamine + phosphate  (intracellular)
   Genes: DR_1123 or MetaCyc_GH46_1150_MONOMER

23. UDP-N-acetylmuramate:NADP+ oxidoreductase, EC 1.1.1.158
   H(+) + NADH(2-) + UDP-N-acetyl-3-O-(1-carboxylatovinyl)-alpha-D-glucosamine <-> UDP-N-acetyl-alpha-D-muramate + NAD(+)  (intracellular)
   Genes: DR_0628

24. UDP-N-acetylmuramate:NADP+ oxidoreductase, EC 1.1.1.158
   H(+) + UDP-N-acetyl-3-O-(1-carboxylatovinyl)-alpha-D-glucosamine + NADPH <-> NADP(+) + UDP-N-acetyl-alpha-D-muramate  (intracellular)
   Genes: DR_0628 or MetaCyc_GH46_647_MONOMER

25. N-acetylmuramate 6-phosphate hydro-lyase (N-acetyl-D-glucosamine 6-phosphate forming), EC 4.2.1.126
   (R)-lactate + N-acetyl-D-glucosamine 6-phosphate <-> N-acetyl-beta-muramate 6-phosphate + H2O  (intracellular)
   Genes: DR_A0213 or MetaCyc_GH46_2903_MONOMER

26. chitobiose N-acetylglucosaminohydrolase, EC 3.2.1.52
   N,N'-diacetylchitobiose + H2O <-> 2 N-acetyl-D-glucosamine  (intracellular)
   Genes: DR_1333

Subsystem: Amino sugar and nucleotide sugar metabolism